One subsystem of Model Exported from COBRA Toolbox (ashi198/GSMM_internship), a genome-scale metabolic model of an organism or community that the file does not name: 18 reactions and 29 genes.

1. L-glutamate:ferredoxin oxidoreductase (transaminating)
   2 L-Glutamate + 2 Oxidized ferredoxin <-> 2-Oxoglutarate + L-Glutamine + 2 H+ + 2 Reduced ferredoxin  (unknownCompartment1)
   Genes: WP_017109264.1 or WP_102296581.1
   Note: Included by getKEGGModelForOrganism (using HMMs)

2. L-glutamate:NADP+ oxidoreductase (transaminating)
   NADP+ + 2 L-Glutamate <-> NADPH + 2-Oxoglutarate + L-Glutamine + H+  (unknownCompartment1)
   Genes: WP_009848402.1 or WP_017109264.1 or WP_102296581.1 or WP_102296583.1
   Note: Included by getKEGGModelForOrganism (using HMMs)

3. L-glutamate:NAD+ oxidoreductase (deaminating)
   H2O + NAD+ + L-Glutamate <-> NADH + Ammonia + 2-Oxoglutarate + H+  (unknownCompartment1)
   Genes: WP_102299725.1
   Note: Included by getKEGGModelForOrganism (using HMMs)

4. L-glutamate:NADP+ oxidoreductase (deaminating)
   H2O + NADP+ + L-Glutamate <-> NADPH + Ammonia + 2-Oxoglutarate + H+  (unknownCompartment1)
   Genes: WP_009848402.1 or WP_017109264.1 or WP_102296581.1 or WP_102296583.1
   Note: Included by getKEGGModelForOrganism (using HMMs)

5. L-Glutamate:ammonia ligase (ADP-forming)
   ATP + Ammonia + L-Glutamate <-> ADP + Orthophosphate + L-Glutamine  (unknownCompartment1)
   Genes: WP_017107904.1
   Note: Included by getKEGGModelForOrganism (using HMMs)

6. Ammonia:ferredoxin oxidoreductase
   2 H2O + Ammonia + 6 Oxidized ferredoxin <-> 6 H+ + Nitrite + 6 Reduced ferredoxin  (unknownCompartment1)
   Genes: WP_102300387.1
   Note: Included by getKEGGModelForOrganism (using HMMs)

7. nitric-oxide:ferricytochrome-c oxidoreductase
   H2O + Ferricytochrome c + Nitric oxide <-> H+ + Nitrite + Ferrocytochrome c  (unknownCompartment1)
   Genes: WP_102300307.1
   Note: Included by getKEGGModelForOrganism (using HMMs)

8. nitric-oxide:oxidized azurin oxidoreductase
   H2O + Nitric oxide + Oxidized azurin <-> H+ + Nitrite + Reduced azurin  (unknownCompartment1)
   Genes: WP_102300307.1
   Note: Included by getKEGGModelForOrganism (using HMMs)

9. ammonia:NAD+ oxidoreductase
   2 H2O + 3 NAD+ + Ammonia <-> 3 NADH + 3 H+ + Nitrite  (unknownCompartment1)
   Genes: WP_102295976.1 or WP_076670776.1 or WP_004731122.1 or WP_017106415.1
   Note: Included by getKEGGModelForOrganism (using HMMs)

10. nitrite:ferredoxin oxidoreductase
   H2O + Nitrite + 2 Oxidized ferredoxin <-> 2 Reduced ferredoxin + Nitrate  (unknownCompartment1)
   Genes: WP_102297644.1
   Note: Included by getKEGGModelForOrganism (using HMMs)

11. nitrite:acceptor oxidoreductase
   H2O + Acceptor + Nitrite <-> Reduced acceptor + Nitrate  (unknownCompartment1)
   Genes: WP_102295275.1 or WP_102297644.1 or WP_017109531.1 or WP_017106644.1 or WP_017092884.1 or WP_102295976.1 or WP_076670776.1 or WP_004731324.1
   Note: Included by getKEGGModelForOrganism (using HMMs)

12. ferrocytochrome:nitrate oxidoreductase
   Nitrate + 2 Ferrocytochrome <-> H2O + Nitrite + 2 Ferricytochrome  (unknownCompartment1)
   Genes: WP_017109531.1
   Note: Included by getKEGGModelForOrganism (using HMMs)

13. ammonia:ferricytochrome-c oxidoreductase
   2 H2O + Ammonia + 6 Ferricytochrome c <-> 6 H+ + Nitrite + 6 Ferrocytochrome c  (unknownCompartment1)
   Genes: WP_102298844.1 or WP_102298840.1 or WP_102297174.1
   Note: Included by getKEGGModelForOrganism (using HMMs)

14. nitrite:quinone oxidoreductase
   Nitrate + Hydroquinone (C15603) <-> H2O + Nitrite + Quinone  (unknownCompartment1)
   Genes: WP_017106644.1 or WP_017092884.1
   Note: Included by getKEGGModelForOrganism (using HMMs)

15. nitrous-oxide:ferricytochrome-c oxidoreductase
   2 H+ + 2 Ferrocytochrome c + 2 Nitric oxide <-> H2O + 2 Ferricytochrome c + Nitrous oxide  (unknownCompartment1)
   Genes: WP_102336684.1
   Note: Included by getKEGGModelForOrganism (using HMMs)

16. ammonia:NAD+ oxidoreductase;
   H2O + NAD+ + Ammonia <-> NADH + H+ + Hydroxylamine  (unknownCompartment1)
   Genes: WP_012600311.1
   Note: Included by getKEGGModelForOrganism (using HMMs)

17. ATP:carbamate phosphotransferase
   ATP + Carbamate <-> ADP + Carbamoyl phosphate  (unknownCompartment1)
   Genes: WP_017108588.1 or WP_102336696.1 or WP_004734974.1 or WP_076670695.1
   Note: Included by getKEGGModelForOrganism (using HMMs)

18. carbonate hydro-lyase (carbon-dioxide-forming)
   H+ + HCO3- <-> H2O + CO2  (unknownCompartment1)
   Genes: WP_017108722.1 or WP_102297306.1
   Note: Included by getKEGGModelForOrganism (using HMMs)

Genes: WP_017109264.1, WP_102296581.1, WP_009848402.1, WP_102296583.1, WP_012600311.1, WP_102299725.1, WP_017107904.1, WP_102336684.1, WP_102300307.1, WP_102295976.1, WP_076670776.1, WP_004731122.1, WP_017106415.1, WP_102300387.1, WP_102297644.1, WP_102295275.1, WP_017109531.1, WP_017106644.1, WP_017092884.1, WP_004731324.1, WP_017108588.1, WP_102336696.1, WP_004734974.1, WP_076670695.1, WP_102298844.1, WP_102298840.1, WP_102297174.1, WP_017108722.1, WP_102297306.1

Subsystem: Nitrogen metabolism